A KEGG organism pathway
Organism: Burkholderia multivorans DDS 15A-1 (Prokaryotes > Bacteria > Betaproteobacteria > Burkholderia) (part 9 of 10)
The steps and any description are KEGG's general ones. This genome's genes are matched to them by orthology.

Further reactions:
Estrone <=> Estradiol-17beta. Estradiol-17beta + NAD+ <=> Estrone + NADH + H+ (R02352, EC 1.1.1.62). Catalysed by 17beta-estradiol 17-dehydrogenase / very-long-chain 3-oxoacyl-CoA reductase: DM80_3022.
Estriol <=> 16alpha-Hydroxyestrone. Estriol + NAD+ <=> 16alpha-Hydroxyestrone + NADH + H+ (R04681, EC 1.1.1.62). Catalysed by 17beta-estradiol 17-dehydrogenase / very-long-chain 3-oxoacyl-CoA reductase: DM80_3022.
Estriol <=> 16alpha-Hydroxyestrone. Estriol + NADP+ <=> 16alpha-Hydroxyestrone + NADPH + H+ (R04682, EC 1.1.1.62). Catalysed by 17beta-estradiol 17-dehydrogenase / very-long-chain 3-oxoacyl-CoA reductase: DM80_3022.
Estrone <=> Estradiol-17beta. Estradiol-17beta + NADP+ <=> Estrone + NADPH + H+ (R02353, EC 1.1.1.62). Catalysed by 17beta-estradiol 17-dehydrogenase / very-long-chain 3-oxoacyl-CoA reductase: DM80_3022.
Thymine <=> Thymidine. Thymidine + Orthophosphate <=> Thymine + 2-Deoxy-D-ribose 1-phosphate (R01570, EC 2.4.2.2). Catalysed by purine/pyrimidine-nucleoside phosphorylase: DM80_5413.
dTTP <=> dTMP. dTTP + H2O <=> dTMP + Diphosphate (R11323, EC 3.6.1.-). Catalysed by nucleoside triphosphate pyrophosphatase: maf.
Thymidine <=> dTMP. dTMP + H2O <=> Thymidine + Orthophosphate (R01569, EC 3.1.3.5). Catalysed by 5'-nucleotidase: DM80_4355; 5'/3'-nucleotidase: surE.
7,8-Diaminononanoate <=> 8-Amino-7-(carboxyamino)nonanoate. 7,8-Diaminononanoate + CO2 <=> 8-Amino-7-(carboxyamino)nonanoate (R12933, EC 6.3.3.3). Catalysed by dethiobiotin synthetase: bioD.
3-Hydroxypimeloyl-CoA <=> 3-Oxopimeloyl-CoA. 3-Hydroxypimeloyl-CoA + NAD+ <=> 3-Oxopimeloyl-CoA + NADH + H+ (R05305, EC 1.1.1.35). Catalysed by 3-hydroxyacyl-CoA dehydrogenase: DM80_2038, DM80_2195, DM80_3120.
3-Oxopimeloyl-CoA <=> Glutaryl-CoA. 3-Oxopimeloyl-CoA + CoA <=> Glutaryl-CoA + Acetyl-CoA (R05586, EC 2.3.1.16). Catalysed by acetyl-CoA acyltransferase: DM80_2196.
Biotin <=> Biotinyl-5'-AMP. ATP + Biotin <=> Diphosphate + Biotinyl-5'-AMP (R01074, EC 6.3.4.15). Catalysed by BirA family transcriptional regulator, biotin operon repressor / biotin---[acetyl-CoA-carboxylase] ligase: DM80_2015.
Biotinyl-5'-AMP <=> Holo-[carboxylase]. Biotinyl-5'-AMP + Apo-[carboxylase] <=> AMP + Holo-[carboxylase] (R05145, EC 6.3.4.15). Catalysed by BirA family transcriptional regulator, biotin operon repressor / biotin---[acetyl-CoA-carboxylase] ligase: DM80_2015.
(S)-Allantoin <=> (R)(-)-Allantoin (R03925, EC 5.1.99.3). Catalysed by allantoin racemase: DM80_3005.
(S)-Ureidoglycine <=> (S)-Ureidoglycolate. (S)-Ureidoglycine + H2O <=> (S)-Ureidoglycolate + Ammonia (R05554, EC 3.5.3.26). Catalysed by (S)-ureidoglycine aminohydrolase: DM80_4711.
(S)-Ureidoglycolate <=> Urea. (S)-Ureidoglycolate <=> Glyoxylate + Urea (R00776, EC 4.3.2.3). Catalysed by ureidoglycolate lyase: DM80_1023, DM80_3009.
Urea <=> HCO3-. Urea + 2 H2O <=> HCO3- + 2 Ammonia (R13420, EC 3.5.1.5). Catalysed by urease subunit alpha: ureC (DM80_776); urease subunit beta: ureB (DM80_775); urease subunit gamma: ureA (DM80_774).
HCO3- <=> CO2. HCO3- + H+ <=> CO2 + H2O (R10092, EC 4.2.1.1). Catalysed by carbonic anhydrase: DM80_1993, can (DM80_2706).
alpha-Maltose 1-phosphate <=> Amylose. alpha-Maltose 1-phosphate + Amylose(n) <=> Orthophosphate + Amylose(n+2) (R09994, EC 2.4.99.16). Catalysed by starch synthase (maltosyl-transferring): DM80_5711.
Starch <=> Dextrin. Starch <=> Dextrin + Maltose (R02112, EC 3.2.1.1). Catalysed by maltose alpha-D-glucosyltransferase / alpha-amylase: treS (DM80_5710).
Maltodextrin <=> Maltose. Maltodextrin + H2O <=> Maltose (R11262, EC 3.2.1.1). Catalysed by maltose alpha-D-glucosyltransferase / alpha-amylase: treS.
Maltose <=> alpha,alpha-Trehalose (R01557, EC 5.4.99.16). Catalysed by maltose alpha-D-glucosyltransferase / alpha-amylase: treS.
Maltose <=> D-Glucose. Amylose + n D-Glucose <=> n Maltose (R05196, EC 2.4.1.25). Catalysed by 4-alpha-glucanotransferase: malQ.
7,8-Dihydrobiopterin <=> Biopterin. 7,8-Dihydrobiopterin + NADP+ <=> Biopterin + NADPH + H+ (R12644, EC 1.5.1.33). Catalysed by pteridine reductase: DM80_4504.
Tetrahydrobiopterin <=> Biopterin. Tetrahydrobiopterin + 2 NADP+ <=> Biopterin + 2 NADPH + 2 H+ (R01812, EC 1.5.1.33). Catalysed by pteridine reductase: DM80_4504.
Tetrahydrobiopterin <=> 4a-Hydroxytetrahydrobiopterin. L-Phenylalanine + Tetrahydrobiopterin + Oxygen <=> L-Tyrosine + 4a-Hydroxytetrahydrobiopterin (R07211, EC 1.14.16.1). Catalysed by phenylalanine-4-hydroxylase: phhA.
4a-Hydroxytetrahydrobiopterin <=> Dihydrobiopterin. 4a-Hydroxytetrahydrobiopterin <=> Dihydrobiopterin + H2O (R04734, EC 4.2.1.96). Catalysed by 4a-hydroxytetrahydrobiopterin dehydratase: pcbd1 (DM80_1613).
Tetrahydrobiopterin <=> 7,8-Dihydrobiopterin. Tetrahydrobiopterin + NADP+ <=> 7,8-Dihydrobiopterin + NADPH + H+ (R11765, EC 1.5.1.3, 1.5.1.33). Catalysed by dihydrofolate reductase: DM80_560; pteridine reductase: DM80_4504.
O-Acetyl-L-serine <=> S-Sulfo-L-cysteine. O-Acetyl-L-serine + Thiosulfate <=> S-Sulfo-L-cysteine + Acetate (R03132, EC 2.5.1.144). Catalysed by S-sulfo-L-cysteine synthase (O-acetyl-L-serine-dependent): cysM (DM80_588).
Naringenin <=> Naringenin 7-O-beta-D-glucoside. Naringenin 7-O-beta-D-glucoside + H2O <=> Naringenin + beta-D-Glucose (R13081, EC 3.2.1.21). Catalysed by beta-glucosidase: DM80_3576.
(S)-4-Hydroxymandelonitrile <=> Dhurrin. Dhurrin + H2O <=> (S)-4-Hydroxymandelonitrile + beta-D-Glucose (R10035, EC 3.2.1.21). Catalysed by beta-glucosidase: DM80_3576.
Galactosylceramide <=> Sulfatide. Sulfatide + H2O <=> Galactosylceramide + Sulfate (R04856, EC 3.1.6.1). Catalysed by arylsulfatase: atsA (DM80_4308).
Reduced FMN <=> FMN. Reduced FMN + NADP+ <=> FMN + NADPH + H+ (R05706, EC 1.5.1.38). Catalysed by FMN reductase: DM80_4873, msuE.
Reduced FMN <=> Dimethylbenzimidazole. Reduced FMN + Oxygen <=> Dimethylbenzimidazole + D-Erythrose 4-phosphate + H2O (R09083, EC 1.13.11.79). Catalysed by 5,6-dimethylbenzimidazole synthase: bluB (DM80_861).
Reduced FMN <=> Prenylated FMNH2. Dimethylallyl phosphate + Reduced FMN <=> Prenylated FMNH2 + Orthophosphate (R11225, EC 2.5.1.129). Catalysed by flavin prenyltransferase: DM80_1170, DM80_4994.
2-Hydroxyhepta-2,4-dienedioate <=> 2,4-Dihydroxyhept-2-enedioate. 2-Hydroxyhepta-2,4-dienedioate + H2O <=> 2,4-Dihydroxyhept-2-enedioate (R06897, EC 4.2.1.-). Catalysed by 2-oxo-hept-3-ene-1,7-dioate hydratase: hpaH (DM80_3532).
2-Oxohept-3-enedioate <=> 2,4-Dihydroxyhept-2-enedioate. 2-Oxohept-3-enedioate + H2O <=> 2,4-Dihydroxyhept-2-enedioate (R04132, EC 4.2.1.-). Catalysed by 2-oxo-hept-3-ene-1,7-dioate hydratase: hpaH.
L-Ribulose 5-phosphate <=> L-Ribulose. ATP + L-Ribulose <=> ADP + L-Ribulose 5-phosphate (R02439, EC 2.7.1.16). Catalysed by ribulokinase: DM80_5171.
Methylamine <=> Formaldehyde. Methylamine + H2O + 2 Amicyanin <=> Formaldehyde + Ammonia + 2 Reduced amicyanin + 2 H+ (R00606, EC 1.4.9.1). Catalysed by methylamine dehydrogenase light chain: aauA (DM80_4968); methylamine dehydrogenase heavy chain: DM80_4965.
Formaldehyde <=> Formate. Formaldehyde + NAD+ + H2O <=> Formate + NADH + H+ (R00604, EC 1.2.1.46). Catalysed by glutathione-independent formaldehyde dehydrogenase: fdhA (DM80_4928).
S-(Hydroxymethyl)glutathione <=> S-Formylglutathione. S-(Hydroxymethyl)glutathione + NAD+ <=> S-Formylglutathione + NADH + H+ (R06983, EC 1.1.1.284). Catalysed by S-(hydroxymethyl)glutathione dehydrogenase / alcohol dehydrogenase: DM80_2361, DM80_6016.
S-Formylglutathione <=> Formate. S-Formylglutathione + H2O <=> Formate + Glutathione (R00527, EC 3.1.2.12). Catalysed by S-formylglutathione hydrolase: fghA (DM80_2362).
5,6,7,8-Tetrahydromethanopterin + Formaldehyde <=> 5,10-Methylenetetrahydromethanopterin. 5,6,7,8-Tetrahydromethanopterin + Formaldehyde <=> 5,10-Methylenetetrahydromethanopterin + H2O (R08058, EC 4.2.1.147). Catalysed by 5,6,7,8-tetrahydromethanopterin hydro-lyase: fae (DM80_4395).
D-Galacturonate <=> D-Galactaro-1,5-lactone. D-Galacturonate + NAD+ <=> D-Galactaro-1,5-lactone + NADH + H+ (R10841, EC 1.1.1.203). Catalysed by uronate dehydrogenase: DM80_4342.
Molybdoenzyme molybdenum cofactor <=> Guanylyl molybdenum cofactor. Molybdoenzyme molybdenum cofactor + GTP <=> Guanylyl molybdenum cofactor + Diphosphate (R11581, EC 2.7.7.77). Catalysed by molybdenum cofactor guanylyltransferase: mobA (DM80_532).
Molybdoenzyme molybdenum cofactor <=> Cytidylyl molybdenum cofactor. Molybdoenzyme molybdenum cofactor + CTP <=> Cytidylyl molybdenum cofactor + Diphosphate (R11582, EC 2.7.7.76). Catalysed by molybdenum cofactor cytidylyltransferase: DM80_5174.
Dopamine <=> 3-Methoxytyramine. S-Adenosyl-L-methionine + Dopamine <=> S-Adenosyl-L-homocysteine + 3-Methoxytyramine (R04301, EC 2.1.1.6). Catalysed by catechol O-methyltransferase: DM80_4207.
Homovanillate <=> 3,4-Dihydroxyphenylacetate. S-Adenosyl-L-methionine + 3,4-Dihydroxyphenylacetate <=> S-Adenosyl-L-homocysteine + Homovanillate (R03304, EC 2.1.1.6). Catalysed by catechol O-methyltransferase: DM80_4207.
5-Oxoproline <=> L-Glutamate. ATP + 5-Oxoproline + 2 H2O <=> ADP + Orthophosphate + L-Glutamate (R00251, EC 3.5.2.9). Catalysed by 5-oxoprolinase (ATP-hydrolysing): DM80_4301; 5-oxoprolinase (ATP-hydrolysing) subunit A: DM80_1884; 5-oxoprolinase (ATP-hydrolysing) subunit B: DM80_1886; 5-oxoprolinase (ATP-hydrolysing) subunit C: DM80_1885.
Propanoate <=> Propanoyl-CoA. ATP + Propanoate + CoA <=> AMP + Diphosphate + Propanoyl-CoA (R00925, EC 6.2.1.1). Catalysed by acetyl-CoA synthetase: acs, DM80_328, DM80_5037, DM80_5559.
Propanoate <=> Propanoyl phosphate. ATP + Propanoate <=> ADP + Propanoyl phosphate (R01353, EC 2.7.2.1). Catalysed by acetate kinase: ackA, DM80_6201.
D-Tagatose 6-phosphate <=> D-Tagatose 1,6-bisphosphate. D-Tagatose 6-phosphate + ATP <=> D-Tagatose 1,6-bisphosphate + ADP (R03236, EC 2.7.1.11). Catalysed by 6-phosphofructokinase 2: DM80_6322.
D-Tagatose 1,6-bisphosphate <=> D-Glyceraldehyde 3-phosphate. D-Tagatose 1,6-bisphosphate <=> Glycerone phosphate + D-Glyceraldehyde 3-phosphate (R01069, EC 4.1.2.40). Catalysed by D-tagatose-1,6-bisphosphate aldolase subunit GatZ/KbaZ: DM80_2369.
D-Tagatose 6-phosphate <=> D-Tagatose 1,6-bisphosphate. CTP + D-Tagatose 6-phosphate <=> CDP + D-Tagatose 1,6-bisphosphate (R03237, EC 2.7.1.11). Catalysed by 6-phosphofructokinase 2: DM80_6322.
D-Tagatose 6-phosphate <=> D-Tagatose 1,6-bisphosphate. UTP + D-Tagatose 6-phosphate <=> UDP + D-Tagatose 1,6-bisphosphate (R03238, EC 2.7.1.11). Catalysed by 6-phosphofructokinase 2: DM80_6322.
D-Tagatose 6-phosphate <=> D-Tagatose 1,6-bisphosphate. ITP + D-Tagatose 6-phosphate <=> IDP + D-Tagatose 1,6-bisphosphate (R03239, EC 2.7.1.11). Catalysed by 6-phosphofructokinase 2: DM80_6322.
myo-Inositol 4-phosphate <=> myo-Inositol. myo-Inositol 4-phosphate + H2O <=> myo-Inositol + Orthophosphate (R01186, EC 3.1.3.25). Catalysed by myo-inositol-1(or 4)-monophosphatase: DM80_2887.
4-Aminobutyraldehyde <=> 4-Aminobutanoate. 4-Aminobutyraldehyde + NADP+ + H2O <=> 4-Aminobutanoate + NADPH + H+ (R01986, EC 1.2.1.3). Catalysed by aldehyde dehydrogenase (NAD+): DM80_2544, DM80_3258, DM80_4156, DM80_6463, DM80_6523.
4-Aminobutyraldehyde <=> 4-Aminobutanoate. 4-Aminobutyraldehyde + NAD+ + H2O <=> 4-Aminobutanoate + NADH + H+ (R02549, EC 1.2.1.3, 1.2.1.-). Catalysed by aldehyde dehydrogenase (NAD+): DM80_2544, DM80_3258, DM80_4156, DM80_6463, DM80_6523; 4-guanidinobutyraldehyde dehydrogenase / NAD-dependent aldehyde dehydrogenase: DM80_3359.
Putrescine <=> N-Acetylputrescine. Acetyl-CoA + Putrescine <=> CoA + N-Acetylputrescine (R01154, EC 2.3.1.57). Catalysed by diamine N-acetyltransferase: speG (DM80_1705).
Putrescine <=> 4-Aminobutyraldehyde. Putrescine + Pyruvate <=> 4-Aminobutyraldehyde + L-Alanine (R08714, EC 2.6.1.113). Catalysed by putrescine---pyruvate transaminase: DM80_1929, DM80_2803, DM80_5205.
5-Hydroxy-N-formylkynurenine <=> 5-Hydroxykynurenine. 5-Hydroxy-N-formylkynurenine + H2O <=> 5-Hydroxykynurenine + Formate (R04911, EC 3.5.1.9). Catalysed by arylformamidase: kynB.
L-Adrenaline <=> L-Metanephrine. S-Adenosyl-L-methionine + L-Adrenaline <=> S-Adenosyl-L-homocysteine + L-Metanephrine (R02920, EC 2.1.1.6). Catalysed by catechol O-methyltransferase: DM80_4207.
3,4-Dihydroxymandelaldehyde <=> 3,4-Dihydroxyphenylethyleneglycol. 3,4-Dihydroxyphenylethyleneglycol + NAD+ <=> 3,4-Dihydroxymandelaldehyde + NADH + H+ (R04880, EC 1.1.1.1). Catalysed by alcohol dehydrogenase: DM80_3255, DM80_5989; S-(hydroxymethyl)glutathione dehydrogenase / alcohol dehydrogenase: DM80_2361, DM80_6016; alcohol dehydrogenase, propanol-preferring: DM80_4368, DM80_6352.
3,4-Dihydroxyphenylethyleneglycol <=> 3-Methoxy-4-hydroxyphenylethyleneglycol. S-Adenosyl-L-methionine + 3,4-Dihydroxyphenylethyleneglycol <=> S-Adenosyl-L-homocysteine + 3-Methoxy-4-hydroxyphenylethyleneglycol (R04881, EC 2.1.1.6). Catalysed by catechol O-methyltransferase: DM80_4207.
3,4-Dihydroxymandelate <=> 3-Methoxy-4-hydroxymandelate. S-Adenosyl-L-methionine + 3,4-Dihydroxymandelate <=> S-Adenosyl-L-homocysteine + 3-Methoxy-4-hydroxymandelate (R04887, EC 2.1.1.6). Catalysed by catechol O-methyltransferase: DM80_4207.
L-Noradrenaline <=> L-Normetanephrine. S-Adenosyl-L-methionine + L-Noradrenaline <=> S-Adenosyl-L-homocysteine + L-Normetanephrine (R02534, EC 2.1.1.6). Catalysed by catechol O-methyltransferase: DM80_4207.
Creatinine <=> N-Methylhydantoin. Creatinine + H2O <=> N-Methylhydantoin + Ammonia (R02922, EC 3.5.4.21). Catalysed by cytosine/creatinine deaminase: DM80_3460.
N-Methylhydantoin <=> N-Carbamoylsarcosine. ATP + N-Methylhydantoin + 2 H2O <=> ADP + Orthophosphate + N-Carbamoylsarcosine (R03187, EC 3.5.2.14). Catalysed by N-methylhydantoinase A: DM80_3942.
L-Glutamate 5-semialdehyde <=> L-Glutamate. L-Glutamate 5-semialdehyde + NAD+ + H2O <=> L-Glutamate + NADH + H+ (R00245, EC 1.2.1.88). Catalysed by RHH-type transcriptional regulator, proline utilization regulon repressor / proline dehydrogenase / delta 1-pyrroline-5-carboxylate dehydrogenase: DM80_1579.
Parapyruvate <=> Pyruvate. Parapyruvate <=> 2 Pyruvate (R00008, EC 4.1.3.17). Catalysed by 4-hydroxy-4-methyl-2-oxoglutarate aldolase: ligK (DM80_6489).
Galactitol <=> D-Tagatose. Galactitol + NAD+ <=> D-Tagatose + NADH + H+ (R02928, EC 1.1.1.16). Catalysed by galactitol 2-dehydrogenase / sorbitol dehydrogenase: polS (DM80_2367).
sn-Glycerol 3-phosphate <=> Glycerone phosphate. sn-Glycerol 3-phosphate + NAD+ <=> Glycerone phosphate + NADH + H+ (R00842, EC 1.1.1.94). Catalysed by glycerol-3-phosphate dehydrogenase (NAD(P)+): DM80_2064.
sn-Glycerol 3-phosphate <=> Glycerone phosphate. sn-Glycerol 3-phosphate + NADP+ <=> Glycerone phosphate + NADPH + H+ (R00844, EC 1.1.1.94). Catalysed by glycerol-3-phosphate dehydrogenase (NAD(P)+): DM80_2064.
sn-Glycerol 3-phosphate <=> Glycerol. ATP + Glycerol <=> ADP + sn-Glycerol 3-phosphate (R00847, EC 2.7.1.30). Catalysed by glycerol kinase: glpK (DM80_2241).
sn-Glycerol 3-phosphate <=> Glycerone phosphate. sn-Glycerol 3-phosphate + FAD <=> Glycerone phosphate + FADH2 (R00848, EC 1.1.5.3). Catalysed by glycerol-3-phosphate dehydrogenase: DM80_2242; glycerol-3-phosphate dehydrogenase subunit C: DM80_4095.
sn-Glycerol 3-phosphate <=> 1-Acyl-sn-glycerol 3-phosphate. Acyl phosphate + sn-Glycerol 3-phosphate <=> 1-Acyl-sn-glycerol 3-phosphate + Orthophosphate (R12241, EC 2.3.1.275). Catalysed by acyl phosphate:glycerol-3-phosphate acyltransferase: plsY (DM80_2408).
1,2-Diacyl-sn-glycerol <=> Phosphatidate. ATP + 1,2-Diacyl-sn-glycerol <=> ADP + Phosphatidate (R02240, EC 2.7.1.107). Catalysed by diacylglycerol kinase (ATP): DM80_2692.
N-Acetyl-D-glucosamine 6-phosphate <=> D-Glucosamine 6-phosphate. N-Acetyl-D-glucosamine 6-phosphate + H2O <=> D-Glucosamine 6-phosphate + Acetate (R02059, EC 3.5.1.25). Catalysed by N-acetylglucosamine-6-phosphate deacetylase: nagA (DM80_2092).
1-Aminocyclopropane-1-carboxylate <=> 2-Oxobutanoate. 1-Aminocyclopropane-1-carboxylate + H2O <=> 2-Oxobutanoate + Ammonia (R00997, EC 3.5.99.7). Catalysed by 1-aminocyclopropane-1-carboxylate deaminase: DM80_4428.
Pectate <=> D-Galacturonate. Pectate + H2O <=> D-Galacturonate + Pectate (R01982, EC 3.2.1.15). Catalysed by polygalacturonase: pglA.
Ethanolamine <=> Acetaldehyde. Ethanolamine <=> Acetaldehyde + Ammonia (R00749, EC 4.3.1.7). Catalysed by ethanolamine ammonia-lyase large subunit: DM80_1565; ethanolamine ammonia-lyase small subunit: DM80_1563.
CDP-diacylglycerol <=> Phosphatidylglycerophosphate. CDP-diacylglycerol + sn-Glycerol 3-phosphate <=> CMP + Phosphatidylglycerophosphate (R01801, EC 2.7.8.5). Catalysed by CDP-diacylglycerol---glycerol-3-phosphate 3-phosphatidyltransferase: pgsA (DM80_496).
Phosphatidylglycerophosphate <=> Phosphatidylglycerol. Phosphatidylglycerophosphate + H2O <=> Phosphatidylglycerol + Orthophosphate (R02029, EC 3.1.3.27). Catalysed by phosphatidylglycerophosphatase A: DM80_1041.
CDP-diacylglycerol + Phosphatidylglycerol <=> Cardiolipin. Phosphatidylglycerol + CDP-diacylglycerol <=> Cardiolipin + CMP (R02030, EC 2.7.8.41). Catalysed by cardiolipin synthase (CMP-forming): pgsA.
Cardiolipin <=> Phosphatidylglycerol. 2 Phosphatidylglycerol <=> Cardiolipin + Glycerol (R07390, EC 2.7.8.-). Catalysed by cardiolipin synthase A/B: DM80_2192, cls (DM80_2942).
Cardiolipin <=> Phosphatidylglycerol. Phosphatidylglycerol + Phosphatidylethanolamine <=> Cardiolipin + Ethanolamine (R11062, EC 2.7.8.-). Catalysed by cardiolipin synthase C: DM80_2165.
D-Glucose 6-phosphate <=> D-Glucose. ATP + D-Glucose <=> ADP + D-Glucose 6-phosphate (R00299, EC 2.7.1.2). Catalysed by glucokinase: glk.
D-Glucose 6-phosphate <=> D-Fructose 6-phosphate (R00771, EC 5.3.1.9). Catalysed by glucose-6-phosphate isomerase: DM80_3109.
D-Ornithine <=> 5-Amino-2-oxopentanoic acid. D-Ornithine + 2-Oxo acid <=> 5-Amino-2-oxopentanoic acid + D-Amino acid (R02459, EC 2.6.1.21). Catalysed by D-alanine transaminase: DM80_2026.
Glutathione <=> Cys-Gly. Glutathione + H2O <=> Cys-Gly + L-Glutamate (R00494, EC 3.4.19.13). Catalysed by gamma-glutamyltranspeptidase / glutathione hydrolase: ggt (DM80_2036), DM80_2246, ggt (DM80_3580), DM80_5543.
Cys-Gly <=> Glycine + L-Cysteine. Cys-Gly + H2O <=> L-Cysteine + Glycine (R00899, EC 3.4.11.1, 3.4.11.2). Catalysed by leucyl aminopeptidase: DM80_2497; aminopeptidase N: DM80_1182, pepN (DM80_676).
Glutathione <=> (5-L-Glutamyl)-L-amino acid. Glutathione + L-Amino acid <=> Cys-Gly + (5-L-Glutamyl)-L-amino acid (R01262, EC 2.3.2.2). Catalysed by gamma-glutamyltranspeptidase / glutathione hydrolase: ggt, DM80_2246, DM80_5543.
Glutathione <=> R-S-Glutathione. RX + Glutathione <=> Halide + R-S-Glutathione (R03522, EC 2.5.1.18). Catalysed by glutathione S-transferase: gstB (DM80_1451), DM80_1891, DM80_1974, DM80_1980, DM80_2738, DM80_3837, DM80_4214, DM80_4287, DM80_4695, DM80_4706, DM80_976.
R-S-Glutathione <=> R-S-Cysteinylglycine. R-S-Glutathione + H2O <=> R-S-Cysteinylglycine + L-Glutamate (R03916, EC 2.3.2.2). Catalysed by gamma-glutamyltranspeptidase / glutathione hydrolase: ggt, DM80_2246, DM80_5543.
R-S-Cysteinylglycine <=> S-Substituted L-cysteine. R-S-Cysteinylglycine + H2O <=> S-Substituted L-cysteine + Glycine (R04951, EC 3.4.11.1, 3.4.11.2). Catalysed by leucyl aminopeptidase: DM80_2497; aminopeptidase N: DM80_1182, pepN.
Glutathione disulfide <=> Glutathione. 2 Glutathione + NADP+ <=> Glutathione disulfide + NADPH + H+ (R00115, EC 1.8.1.7). Catalysed by glutathione reductase (NADPH): gor (DM80_1918), gor (DM80_5986).
Glutathione <=> 5-Oxoproline + Cys-Gly. Glutathione <=> Cys-Gly + 5-Oxoproline (R11861, EC 4.3.2.7). Catalysed by glutathione-specific gamma-glutamylcyclotransferase: DM80_2224.
Glutathione disulfide <=> Glutathione. Hydrogen peroxide + 2 Glutathione <=> Glutathione disulfide + 2 H2O (R00274, EC 1.11.1.9). Catalysed by glutathione peroxidase: DM80_2941.
Glutathione disulfide <=> Glutathione. 2 Glutathione + ROOH <=> Glutathione disulfide + H2O + ROH (R12578, EC 1.11.1.27). Catalysed by glutaredoxin/glutathione-dependent peroxiredoxin: DM80_1102.
L-Fucono-1,5-lactone <=> L-Fuconate. L-Fucono-1,5-lactone + H2O <=> L-Fuconate (R10689, EC 3.1.1.120). Catalysed by L-fucono-1,5-lactonase: DM80_4987.
Nitroalkane <=> Nitrite. Ethylnitronate + Oxygen + Reduced FMN <=> Acetaldehyde + Nitrite + FMN + H2O (R00025, EC 1.13.12.16). Catalysed by nitronate monooxygenase: DM80_1502, DM80_1958, DM80_3259, DM80_3306, DM80_4571.
Peptide <=> L-Proline. Peptide + H2O <=> L-Proline + Peptide (R00135, EC 3.4.11.5). Catalysed by proline iminopeptidase: pip (DM80_3636), DM80_6420.
(R)-Malate <=> Pyruvate. (R)-Malate + NAD+ <=> Pyruvate + CO2 + NADH + H+ (R00215, EC 1.1.1.83). Catalysed by tartrate dehydrogenase/decarboxylase / D-malate dehydrogenase: DM80_4200, DM80_4530, DM80_6474.
4-Carboxy-4-hydroxy-2-oxoadipate <=> Oxaloacetate. 4-Carboxy-4-hydroxy-2-oxoadipate <=> Oxaloacetate + Pyruvate (R00350, EC 4.1.3.17). Catalysed by 4-hydroxy-4-methyl-2-oxoglutarate aldolase: ligK.
4-Hydroxy-2-oxoglutarate <=> Glyoxylate. 4-Hydroxy-2-oxoglutarate <=> Pyruvate + Glyoxylate (R00470, EC 4.1.3.42). Catalysed by 2-dehydro-3-deoxyphosphogluconate aldolase / (4S)-4-hydroxy-2-oxoglutarate aldolase: eda.
L-Asparagine <=> L-Aspartate. L-Asparagine + H2O <=> L-Aspartate + Ammonia (R00485, EC 3.5.1.1). Catalysed by L-asparaginase: DM80_3145; L-asparaginase / beta-aspartyl-peptidase: iaaA (DM80_3593).
Nitrile <=> Ammonia. Nitrile + 2 H2O <=> Carboxylate + Ammonia (R00540, EC 3.5.5.1). Catalysed by nitrilase: nit2.
L-Asparagine <=> L-Aspartate. ATP + L-Aspartate + L-Glutamine + H2O <=> AMP + Diphosphate + L-Asparagine + L-Glutamate (R00578, EC 6.3.5.4). Catalysed by asparagine synthase (glutamine-hydrolysing): asnB (DM80_2572), asnB (DM80_5135).
ITP <=> IMP. ITP + H2O <=> IMP + Diphosphate (R00720, EC 3.6.1.66). Catalysed by XTP/dITP diphosphohydrolase: rdgB.
ITP <=> IDP. ATP + IDP <=> ADP + ITP (R00722, EC 2.7.4.6). Catalysed by nucleoside-diphosphate kinase: DM80_3212.
Ethanol <=> Acetaldehyde. Ethanol + NADP+ <=> Acetaldehyde + NADPH + H+ (R00746, EC 1.1.1.2). Catalysed by alcohol dehydrogenase (NADP+): DM80_1806, DM80_4017.
Ethanol <=> Acetaldehyde. Ethanol + NAD+ <=> Acetaldehyde + NADH + H+ (R00754, EC 1.1.1.1). Catalysed by alcohol dehydrogenase: DM80_3255, DM80_5989; S-(hydroxymethyl)glutathione dehydrogenase / alcohol dehydrogenase: DM80_2361, DM80_6016; alcohol dehydrogenase, propanol-preferring: DM80_4368, DM80_6352.
Mannitol <=> D-Fructose. Mannitol + NAD+ <=> D-Fructose + NADH + H+ (R00868, EC 1.1.1.11). Catalysed by D-arabinitol 4-dehydrogenase: DM80_2380.
D-Sorbitol <=> D-Fructose. D-Sorbitol + NAD+ <=> D-Fructose + NADH + H+ (R00875, EC 1.1.1.-). Catalysed by galactitol 2-dehydrogenase / sorbitol dehydrogenase: polS.
D-Ribose <=> D-Ribose 5-phosphate. ATP + D-Ribose <=> ADP + D-Ribose 5-phosphate (R01051, EC 2.7.1.15). Catalysed by ribokinase: rbsK (DM80_30).
ADP-ribose <=> D-Ribose 5-phosphate. ADP-ribose + H2O <=> AMP + D-Ribose 5-phosphate (R01054, EC 3.6.1.13, 3.6.1.-). Catalysed by ADP-ribose diphosphatase: DM80_2730.
O-Acetyl-L-homoserine <=> L-Homocysteine. O-Acetyl-L-homoserine + Hydrogen sulfide <=> L-Homocysteine + Acetate (R01287, EC 2.5.1.49). Catalysed by O-acetylhomoserine (thiol)-lyase: DM80_4208.
Phenyllactate <=> Phenylpyruvate. Phenyllactate + NAD+ <=> Phenylpyruvate + NADH + H+ (R01370, EC 1.1.1.237). Catalysed by hydroxycarboxylate dehydrogenase B: DM80_5086.
Phenyllactate <=> Phenylpyruvate. Phenyllactate + NADP+ <=> Phenylpyruvate + NADPH + H+ (R01371, EC 1.1.1.237). Catalysed by hydroxycarboxylate dehydrogenase B: DM80_5086.
Acyl-[acyl-carrier protein] <=> trans-2,3-Dehydroacyl-[acyl-carrier protein]. Acyl-[acyl-carrier protein] + NADP+ <=> trans-2,3-Dehydroacyl-[acyl-carrier protein] + NADPH + H+ (R01404, EC 1.3.1.10). Catalysed by enoyl-[acyl-carrier protein] reductase I: DM80_6190.
5-Methylcytosine <=> Thymine. 5-Methylcytosine + H2O <=> Thymine + Ammonia (R01411, EC 3.5.4.1). Catalysed by cytosine/creatinine deaminase: DM80_3460.
D-Xylose <=> D-Xylonolactone. D-Xylose + NAD+ <=> D-Xylonolactone + NADH + H+ (R01429, EC 1.1.1.175). Catalysed by D-xylose 1-dehydrogenase: DM80_1046.
D-Xylonate <=> 2-Dehydro-3-deoxy-D-xylonate. D-Xylonate <=> 2-Dehydro-3-deoxy-D-xylonate + H2O (R02429, EC 4.2.1.82). Catalysed by xylonate dehydratase: DM80_3747.
D-Xylose <=> D-Xylulose (R01432, EC 5.3.1.5). Catalysed by xylose isomerase: xylA.
Cob(I)alamin <=> Cobamide coenzyme. ATP + Cob(I)alamin <=> Triphosphate + Cobamide coenzyme (R01492, EC 2.5.1.17). Catalysed by cob(I)alamin adenosyltransferase: DM80_933; cob(I)alamin adenosyltransferase: cobO.
Deoxycytidine <=> dCMP. dCMP + H2O <=> Deoxycytidine + Orthophosphate (R01664, EC 3.1.3.5). Catalysed by 5'-nucleotidase: DM80_4355; 5'/3'-nucleotidase: surE.
Pyridoxal <=> Pyridoxine. Pyridoxine + NADP+ <=> Pyridoxal + NADPH + H+ (R01708, EC 1.1.1.65). Catalysed by pyridoxine 4-dehydrogenase: DM80_318.
Pyridoxal <=> Pyridoxamine. Pyridoxamine + H2O + Oxygen <=> Pyridoxal + Ammonia + Hydrogen peroxide (R01710, EC 1.4.3.5). Catalysed by pyridoxamine 5'-phosphate oxidase: pdxH.
Pyridoxal <=> Pyridoxine. Pyridoxine + Oxygen <=> Pyridoxal + Hydrogen peroxide (R01711, EC 1.4.3.5). Catalysed by pyridoxamine 5'-phosphate oxidase: pdxH.
(R)-S-Lactoylglutathione <=> (R)-Lactate. (R)-S-Lactoylglutathione + H2O <=> Glutathione + (R)-Lactate (R01736, EC 3.1.2.6). Catalysed by hydroxyacylglutathione hydrolase: DM80_1494, gloB (DM80_366).
2-Keto-D-gluconic acid <=> D-Gluconic acid. D-Gluconic acid + NADP+ <=> 2-Keto-D-gluconic acid + NADPH + H+ (R01739, EC 1.1.1.215). Catalysed by glyoxylate/hydroxypyruvate/2-ketogluconate reductase: ghrB, DM80_537.
2-Keto-D-gluconic acid <=> D-Gluconic acid. D-Gluconic acid + FAD <=> 2-Keto-D-gluconic acid + FADH2 (R01741, EC 1.1.99.3). Catalysed by gluconate 2-dehydrogenase alpha chain: DM80_3372, DM80_3545; gluconate 2-dehydrogenase gamma chain: DM80_3373, DM80_3546.
O-Acetyl-L-homoserine <=> L-Homoserine. Acetyl-CoA + L-Homoserine <=> CoA + O-Acetyl-L-homoserine (R01776, EC 2.3.1.31). Catalysed by homoserine O-acetyltransferase/O-succinyltransferase: metX.
Quinate <=> 3-Dehydroquinate. Quinate + NAD+ <=> 3-Dehydroquinate + NADH + H+ (R01872, EC 1.1.1.24). Catalysed by quinate/shikimate dehydrogenase (NAD+): DM80_4803.
D-Glucosamine <=> D-Glucosamine 6-phosphate. ATP + D-Glucosamine <=> ADP + D-Glucosamine 6-phosphate (R01961, EC 2.7.1.8). Catalysed by glucosamine kinase: DM80_1532.
O-Acetyl-L-homoserine <=> L-Homocysteine. O-Acetyl-L-homoserine + Thiosulfate + Thioredoxin + H+ <=> L-Homocysteine + Sulfite + Thioredoxin disulfide + Acetate (R02026). Catalysed by O-acetylhomoserine (thiol)-lyase: DM80_4208.
Imidazole-4-acetaldehyde <=> Imidazole-4-acetate. Imidazole-4-acetaldehyde + NAD+ + H2O <=> Imidazole-4-acetate + NADH + H+ (R04065, EC 1.2.1.3). Catalysed by aldehyde dehydrogenase (NAD+): DM80_2544, DM80_3258, DM80_4156, DM80_6463, DM80_6523.
(S)-Lactaldehyde <=> (S)-Lactate. (S)-Lactaldehyde + NAD+ + H2O <=> (S)-Lactate + NADH + H+ (R01446, EC 1.2.1.22). Catalysed by lactaldehyde dehydrogenase / glycolaldehyde dehydrogenase: aldA.
Nicotinamide-beta-riboside <=> Nicotinamide D-ribonucleotide. Nicotinamide D-ribonucleotide + H2O <=> Nicotinamide-beta-riboside + Orthophosphate (R02323, EC 3.1.3.5). Catalysed by 5'-nucleotidase: DM80_4355; 5'/3'-nucleotidase: surE.
Nicotinamide D-ribonucleotide <=> NAD+. ATP + Nicotinamide D-ribonucleotide <=> Diphosphate + NAD+ (R00137, EC 2.7.7.18). Catalysed by nicotinate-nucleotide adenylyltransferase: DM80_2666.
Nicotinamide D-ribonucleotide <=> Nicotinate D-ribonucleotide. Nicotinamide D-ribonucleotide + H2O <=> Nicotinate D-ribonucleotide + Ammonia (R02322, EC 3.5.1.42). Catalysed by nicotinamide-nucleotide amidase: ygaD (DM80_1042).
2,4-Diketo-3-deoxy-L-fuconate <=> (S)-Lactate. 2,4-Diketo-3-deoxy-L-fuconate + H2O <=> (S)-Lactate + Pyruvate (R10691, EC 3.7.1.26). Catalysed by 2,4-didehydro-3-deoxy-L-rhamnonate hydrolase: DM80_1419, DM80_4981, DM80_6254.
Deoxyuridine <=> dUMP. dUMP + H2O <=> Deoxyuridine + Orthophosphate (R02102, EC 3.1.3.5). Catalysed by 5'-nucleotidase: DM80_4355; 5'/3'-nucleotidase: surE.
(R)-Lactaldehyde <=> Methylglyoxal. (R)-Lactaldehyde + NAD+ <=> Methylglyoxal + NADH + H+ (R02527, EC 1.1.1.79). Catalysed by glyoxylate/hydroxypyruvate reductase: DM80_1965.
(R)-S-Lactoylglutathione <=> Methylglyoxal. (R)-S-Lactoylglutathione <=> Glutathione + Methylglyoxal (R02530, EC 4.4.1.5). Catalysed by lactoylglutathione lyase: gloA (DM80_2209).
beta-D-Fructose 6-phosphate <=> alpha-D-Glucose 6-phosphate. alpha-D-Glucose 6-phosphate <=> beta-D-Fructose 6-phosphate (R02740, EC 5.3.1.9). Catalysed by glucose-6-phosphate isomerase: DM80_3109.
2-Deoxy-D-ribose 5-phosphate <=> Deoxyribose. 2-Deoxy-D-ribose 5-phosphate + ADP <=> Deoxyribose + ATP (R02750, EC 2.7.1.15). Catalysed by ribokinase: rbsK.

This pathway is Metabolic pathways - Burkholderia multivorans DDS 15A-1.
KEGG pathway bmk01100
